Atrazine degradation in Porphyromonas gingivalis (strain TDC60)
Subsystem of Path2Models BMID000000140680, a genome-scale metabolic model of Porphyromonas gingivalis (strain TDC60). It holds 1 reaction and 1 gene.
The model assigns no subsystems; reactions are grouped by the KEGG pathway of their KEGG reaction, so a group may be only a fragment of its pathway. Arrows are two-way because the pipeline did not curate directions.

1. R05572 (MNXR16201_i), EC 3.8.1.-
   H2O + deisopropylatrazine <-> H(+) + Cl(-) + 4-amino-6-(ethylamino)-1,3,5-triazin-2-ol  (intracellular)
   Genes: MetaCyc_GJTB_1732_MONOMER
   KEGG R05572